One subsystem of Path2Models BMID000000141789, a genome-scale metabolic model of Helicobacter pylori (strain HPAG1): 20 reactions and 21 genes.
The model assigns no subsystems; reactions are grouped by the KEGG pathway of their KEGG reaction, so a group may be only a fragment of its pathway. Arrows are two-way because the pipeline did not curate directions.

1. L-aspartate 1-carboxy-lyase (beta-alanine-forming), EC 4.1.1.11, 4.1.1.15
   H(+) + L-aspartate(1-) <-> CO(2) + beta-alanine zwitterion  (intracellular)
   Genes: HPAG1_0032 or MetaCyc_GH1F_37_MONOMER

2. (R)-Pantoate:beta-alanine ligase (AMP-forming), EC 6.3.2.1
   H(+) + diphosphate(3-) + AMP + (R)-pantothenate <-> beta-alanine zwitterion + ATP + (R)-pantoate  (intracellular)
   Genes: HPAG1_0006 or MetaCyc_GH1F_7_MONOMER

3. Pantothenate amidohydrolase, EC 3.5.1.22
   H2O + (R)-pantothenate <-> beta-alanine zwitterion + (R)-pantoate  (intracellular)
   Genes: HPAG1_0006

4. (R)-Pantoate:NADP+ 2-oxidoreductase, EC 1.1.1.169
   H(+) + NADPH + 2-dehydropantoate <-> NADP(+) + (R)-pantoate  (intracellular)

5. 2,3-Dihydroxy-3-methylbutanoate:NADP+ oxidoreductase (isomerizing), EC 1.1.1.86
   H(+) + 2-acetyllactate + NADPH <-> NADP(+) + 2,3-dihydroxy-3-methylbutanoate  (intracellular)
   Genes: HPAG1_0334 or MetaCyc_GH1F_344_MONOMER

6. 2,3-Dihydroxy-3-methylbutanoate hydro-lyase, EC 4.2.1.9
   2,3-dihydroxy-3-methylbutanoate <-> H2O + 3-methyl-2-oxobutanoate  (intracellular)
   Genes: MetaCyc_GH1F_1064_MONOMER

7. L-Valine:2-oxoglutarate aminotransferase, EC 2.6.1.42, 2.6.1.6
   3-methyl-2-oxobutanoate + L-glutamate <-> L-valine zwitterion + 2-oxoglutarate  (intracellular)
   Genes: HPAG1_1447 or MetaCyc_GH1F_1485_MONOMER

8. 5,10-Methylenetetrahydrofolate:3-methyl-2-oxobutanoate hydroxymethyltransferase, EC 2.1.2.11
   (6R)-5,10-methylenetetrahydrofolate + H2O + 3-methyl-2-oxobutanoate <-> (6S)-5,6,7,8-tetrahydrofolate + 2-dehydropantoate  (intracellular)
   Genes: HPAG1_0389 or MetaCyc_GH1F_400_MONOMER

9. N-[(R)-4'-Phosphopantothenoyl]-L-cysteine carboxy-lyase, EC 4.1.1.36
   H(+) + N-[(R)-4-phosphonatopantothenoyl]-L-cysteinate <-> CO(2) + D-pantetheine 4'-phosphate  (intracellular)
   Genes: HPAG1_0826 or MetaCyc_GH1F_838_MONOMER

10. pyruvate:pyruvate acetaldehydetransferase (decarboxylating), EC 2.2.1.6, 4.1.3.18
   H(+) + 2 pyruvate <-> CO(2) + 2-acetyllactate  (intracellular)

11. ATP:pantothenate 4'-phosphotransferase, EC 2.7.1.33, 2.7.1.34
   H(+) + D-pantetheine 4'-phosphate + ADP <-> pantetheine + ATP  (intracellular)
   Genes: HPAG1_0845

12. ATP:pantetheine-4'-phosphate adenylyltransferase, EC 2.7.7.3
   H(+) + ATP + D-pantetheine 4'-phosphate <-> diphosphate(3-) + 3'-dephospho-CoA(2-)  (intracellular)
   Genes: HPAG1_1438 or MetaCyc_GH1F_1476_MONOMER

13. ATP:dephospho-CoA 3'-phosphotransferase, EC 2.7.1.24
   H(+) + CoA + ADP <-> ATP + 3'-dephospho-CoA(2-)  (intracellular)
   Genes: HPAG1_0817 or MetaCyc_GH1F_828_MONOMER

14. Dephospho-CoA nucleotidohydrolase, EC 3.6.1.9
   H2O + 3'-dephospho-CoA(2-) <-> 2 H(+) + AMP + D-pantetheine 4'-phosphate  (intracellular)
   Genes: HPAG1_1438

15. [Acyl-carrier-protein] 4'-pantetheine-phosphohydrolase, EC 3.1.4.14
   H2O + holo-[acyl-carrier protein] <-> apo-[acyl-carrier protein] + D-pantetheine 4'-phosphate  (intracellular)

16. CoA:apo-[acyl-carrier-protein] pantetheinephosphotransferase, EC 2.7.8.-, 2.7.8.7
   CoA + apo-[acyl-carrier protein] <-> adenosine 3',5'-bisphosphate + holo-[acyl-carrier protein]  (intracellular)
   Genes: HPAG1_0793 or MetaCyc_GH1F_804_MONOMER

17. (R)-4'-Phosphopantothenate:L-cysteine ligase, EC 6.3.2.5
   H(+) + diphosphate(3-) + AMP + N-[(R)-4-phosphonatopantothenoyl]-L-cysteinate <-> ATP + (R)-4'-phosphopantothenate + L-cysteine zwitterion  (intracellular)
   Genes: HPAG1_0826

18. (R)-4'-Phosphopantothenate:L-cysteine ligase, EC 6.3.2.5
   (R)-4'-phosphopantothenate + L-cysteine zwitterion + CTP(3-) <-> H(+) + diphosphate(3-) + CMP + N-[(R)-4-phosphonatopantothenoyl]-L-cysteinate  (intracellular)
   Genes: HPAG1_0826 or MetaCyc_GH1F_838_MONOMER

19. ATP:pantothenate 4'-phosphotransferase, EC 2.7.1.33
   H(+) + N-[(R)-4-phosphonatopantothenoyl]-L-cysteinate + ADP <-> ATP + N-[(R)-pantothenoyl]-L-cysteinate  (intracellular)
   Genes: HPAG1_0845

20. ATP:pantothenate 4'-phosphotransferase, EC 2.7.1.33
   H(+) + (R)-4'-phosphopantothenate + ADP <-> ATP + (R)-pantothenate  (intracellular)
   Genes: HPAG1_0845 or MetaCyc_GH1F_857_MONOMER

Genes: HPAG1_1447, MetaCyc_GH1F_1485_MONOMER, HPAG1_0006, MetaCyc_GH1F_7_MONOMER, HPAG1_0032, MetaCyc_GH1F_37_MONOMER, HPAG1_0817, MetaCyc_GH1F_828_MONOMER, HPAG1_0793, MetaCyc_GH1F_804_MONOMER, HPAG1_0845, HPAG1_0826, MetaCyc_GH1F_838_MONOMER, MetaCyc_GH1F_857_MONOMER, HPAG1_0389, MetaCyc_GH1F_400_MONOMER, HPAG1_0334, MetaCyc_GH1F_344_MONOMER, HPAG1_1438, MetaCyc_GH1F_1476_MONOMER, MetaCyc_GH1F_1064_MONOMER

Subsystem: Pantothenate and CoA biosynthesis